KBase model GCF_000695095.2: Transport, Inner Membrane
Organism: Gemmatimonas phototrophica
17 reactions and 12 genes.
The model file names no subsystems; reactions are grouped by the subsystem or pathway that their identifiers have in BiGG, VMH, KEGG or MetaCyc, so a group may be only a fragment of its pathway.

1. Cob(1)alamin transport via ABC system (rxn10147_c0), EC 3.6.3.33
   H2O [cytosol] + ATP [cytosol] + Cbl [extracellular space] -> ADP [cytosol] + Phosphate [cytosol] + H+ [cytosol] + Cbl [cytosol]
   Genes: GEMMAAP_RS19805 and GEMMAAP_RS08125 and GEMMAAP_RS08135

2. D-glucosamine transport via PEP:Pyr PTS (rxn05569_c0)
   Phosphoenolpyruvate [cytosol] + GLUM [extracellular space] <-> Pyruvate [cytosol] + D-Glucosamine phosphate [cytosol]
   Genes: GEMMAAP_RS08105 and GEMMAAP_RS01975

3. D-fructose transport via PEP:Pyr PTS (rxn05560_c0)
   Phosphoenolpyruvate [cytosol] + D-Fructose [extracellular space] <-> Pyruvate [cytosol] + D-fructose-1-phosphate [cytosol]
   Genes: GEMMAAP_RS08105 and GEMMAAP_RS01975

4. mannitol transport via PEP:Pyr PTS (rxn05617_c0)
   Phosphoenolpyruvate [cytosol] + D-Mannitol [extracellular space] <-> Pyruvate [cytosol] + D-mannitol-1-phosphate [cytosol]
   Genes: GEMMAAP_RS08105 and GEMMAAP_RS01975

5. maltose transport via PEP:Pyr PTS (rxn05607_c0)
   Phosphoenolpyruvate [cytosol] + Maltose [extracellular space] <-> Pyruvate [cytosol] + maltose-6-phosphate [cytosol]
   Genes: GEMMAAP_RS08105 and GEMMAAP_RS01975

6. sucrose transport via PEP:Pyr PTS (rxn05655_c0)
   Phosphoenolpyruvate [cytosol] + Sucrose [extracellular space] <-> Pyruvate [cytosol] + 6-Phosphosucrose [cytosol]
   Genes: GEMMAAP_RS08105 and GEMMAAP_RS01975

7. Galactitol transport via PEP:Pyr PTS (rxn05567_c0)
   Phosphoenolpyruvate [cytosol] + Dulcose [extracellular space] <-> Pyruvate [cytosol] + Galactitol 1-phosphate [cytosol]
   Genes: GEMMAAP_RS08105 and GEMMAAP_RS01975

8. N-Acetyl-D-glucosamine transport via PEP:Pyr PTS (rxn05485_c0)
   Phosphoenolpyruvate [cytosol] + N-Acetyl-D-glucosamine [extracellular space] <-> Pyruvate [cytosol] + N-Acetyl-D-glucosamine 6-phosphate [cytosol]
   Genes: GEMMAAP_RS08105 and GEMMAAP_RS01975

9. arbutin transport via PEP:Pyr PTS (rxn05501_c0)
   Phosphoenolpyruvate [cytosol] + Ursin [extracellular space] <-> Pyruvate [cytosol] + Arbutin-6P [cytosol]
   Genes: GEMMAAP_RS08105 and GEMMAAP_RS01975

10. D-sorbitol transport via PEP:Pyr PTS (rxn10184_c0)
   Phosphoenolpyruvate [cytosol] + Sorbitol [extracellular space] <-> Pyruvate [cytosol] + Sorbitol 6-phosphate [cytosol]
   Genes: GEMMAAP_RS08105 and GEMMAAP_RS01975

11. D-mannose transport via PEP:Pyr PTS (rxn05610_c0)
   Phosphoenolpyruvate [cytosol] + D-Mannose [extracellular space] <-> Pyruvate [cytosol] + D-mannose-6-phosphate [cytosol]
   Genes: GEMMAAP_RS08105 and GEMMAAP_RS01975

12. D-glucose transport via PEP:Pyr PTS (rxn05226_c0)
   D-Glucose [extracellular space] + Phosphoenolpyruvate [cytosol] <-> Pyruvate [cytosol] + D-glucose-6-phosphate [cytosol]
   Genes: GEMMAAP_RS01970 or (GEMMAAP_RS01970 and GEMMAAP_RS08105 and GEMMAAP_RS01975)

13. trehalose transport via PEP:Pyr PTS (rxn02005_c0)
   Phosphoenolpyruvate [cytosol] + TRHL [extracellular space] <-> Pyruvate [cytosol] + Trehalose 6-phosphate [cytosol]
   Genes: GEMMAAP_RS08105 and GEMMAAP_RS01975

14. Na+/glutamate symport (rxn05298_c0)
   L-Glutamate [extracellular space] + Na+ [extracellular space] <-> L-Glutamate [cytosol] + Na+ [cytosol]
   Genes: GEMMAAP_RS10540

15. arginine/ornithine antiporter (rxn10131_c0)
   L-Arginine [extracellular space] + Ornithine [cytosol] <-> L-Arginine [cytosol] + Ornithine [extracellular space]
   Genes: GEMMAAP_RS18005

16. manganese transport in via proton symport (rxn05618_c0), EC 2.A.55.-.-
   Mn2+ [extracellular space] + H+ [extracellular space] -> Mn2+ [cytosol] + H+ [cytosol]
   Genes: GEMMAAP_RS17900 and GEMMAAP_RS14210

17. monosaccharide-transporting ATPase (rxn05160_c0), EC 3.6.3.17
   H2O [cytosol] + ATP [cytosol] + D-Ribose [extracellular space] -> ADP [cytosol] + Phosphate [cytosol] + H+ [cytosol] + D-Ribose [cytosol]
   Genes: GEMMAAP_RS00140 and GEMMAAP_RS02920